One subsystem of AGORA2 Streptococcus agalactiae GB00924, a genome-scale metabolic model of Streptococcus agalactiae GB00924, version 2.01: 4 reactions and 4 genes.

- glyoxylate + Water + Nicotinamide adenine dinucleotide -> 2 proton + Nicotinamide adenine dinucleotide - reduced + oxalate(2-) in the cytosol. Glyoxylate Oxidase, encoded by WP_000323650.1.
- glyoxylate + proton + Nicotinamide adenine dinucleotide - reduced -> glycolate + Nicotinamide adenine dinucleotide in the cytosol. Glycolate dehydrogenase (NAD) (EC 1.1.1.26), encoded by (SAG0361_RS120585 and SAG0361_RS120585) or SAG0361_RS120585.
- glyoxylate + proton + Nicotinamide adenine dinucleotide phosphate - reduced -> glycolate + Nicotinamide adenine dinucleotide phosphate in the cytosol. Glycolate Dehydrogenase (NADP) (EC 1.1.1.79), encoded by SAG0361_RS120585 and SAG0361_RS120585.
- 3-hydroxypyruvate <-> 2-Hydroxy-3-oxopropanoate in the cytosol. hydroxypyruvate isomerase (EC 5.3.1.22), encoded by WP_000686152.1 or lacA [WP_000152527.1].

Subsystem: Glyoxylate and dicarboxylate metabolism